blankName (saracardoso/Metabolic_Models): Sulfur metabolism
Organism: Homo sapiens
8 reactions and 7 genes.

- 3-sulfinoalanine + AKG + H+ -> 3-sulfinylpyruvic acid + glutamate in the cytosol. MAR03861 (EC 2.6.1.1), encoded by GOT1.
- 3-sulfinylpyruvic acid + H2O -> H+ + pyruvate + sulfite in the cytosol. MAR03851, no gene assigned.
- 3-sulfinylpyruvic acid + H2O -> H+ + pyruvate + sulfite in the mitochondria. MAR03866, no gene assigned.
- SAM + THF -> 5-methyl-THF + SAH in the cytosol. MAR03915 (EC 2.1.1.8), encoded by HNMT. Closed in the default model.
- H2O + PAP -> AMP + Pi in the cytosol. MAR04084 (EC 3.1.3.7), encoded by BPNT2 or BPNT1. PMID 10224133.
- H2O + PAPS -> adenylyl sulfate + Pi in the cytosol. MAR04187 (EC 3.1.3.7), encoded by BPNT2 or BPNT1. PMID 10224133.
- dimethylglycine + H+ + SAH -> SAM + sarcosine in the cytosol. MAR04701 (EC 1.5.8.4), encoded by SARDH or DMGDH. Closed in the default model.
- H2O + H2S2O3 -> 2 H+ + H2S + sulfate in the cytosol. MAR04840 (EC 1.1.1.50), encoded by AKR1C4.

Genes: GOT1, HNMT, BPNT2, BPNT1, SARDH, DMGDH, AKR1C4